One subsystem of EMBL GEMs Anaerosporobacter mobilis DSM 15930, a genome-scale metabolic model of Anaerosporobacter mobilis DSM 15930: 3 reactions and 2 genes.
The model file names no subsystems; reactions are grouped by the subsystem or pathway that their identifiers have in BiGG, VMH, KEGG or MetaCyc, so a group may be only a fragment of its pathway.

1. Starch hydrolysis by alpha-1,4-amylase and alpha-1,6 pullulanase
   499 H2O + Starch n=1200 repeat units (300 repeat units amylose, 900 repeat units amylopectin, corresponds to potatoe starch) → 100 D-Glucose + 100 Maltose + 300 Maltotriose  (extracellular space)
   Genes: WP_073287013.1 and WP_073290175.1

2. Amylose hydrolysis by alpha-1,4-amylase
   199 H2O + Amylose (n=300 repeat units, alpha-1,4-glc) → 100 D-Glucose + 100 Maltose  (extracellular space)
   Genes: WP_073290175.1

3. Pullulane hydrolysis by alpha-1,6 pullulanase and ?
   399 H2O + Pullulan (n=1200 repeat units, alpha-1,4 and alph-1,6 bounds) → 400 Maltotriose  (extracellular space)
   Genes: WP_073287013.1

Subsystem: Starch metabolism